Transport [c, mm] in Saccharomyces cerevisiae S288C
Subsystem of GECKO model of TFA model of The Consensus Genome-Scale Metabolic Model of Yeast (SchubertP/DeleteriousGenes), a genome-scale metabolic model of Saccharomyces cerevisiae S288C. It holds 20 reactions and 1 gene.

- cardiolipin backbone [mitochondrial membrane] → cardiolipin backbone [cytoplasm]. cardiolipin transport, no gene assigned.
- CO2 [cytoplasm] → CO2 [mitochondrial membrane] + flux forward coupling for R_tx_co2_c2mm [cytoplasm]. carbon dioxide transport, cytoplasm-mitochondrial membrane, no gene assigned.
- CoA [mitochondrial membrane] + 0.907222 Mitochondrial coenzyme A transporter LEU5 [cytoplasm] → CoA [cytoplasm] + flux forward coupling for R_tx_coa_mm2c [cytoplasm]. coenzyme A transport, mitochondrial membrane-cytoplasm, encoded by LEU5 [YHR002W].
- diglyceride (1-16:0, 2-16:1) [mitochondrial membrane] ⇌ diglyceride (1-16:0, 2-16:1) [cytoplasm]. diglyceride (1-16:0, 2-16:1) transport, mitochondrial membrane-cytoplasm, no gene assigned.
- diglyceride (1-16:0, 2-18:1) [mitochondrial membrane] ⇌ diglyceride (1-16:0, 2-18:1) [cytoplasm]. diglyceride (1-16:0, 2-18:1) transport, mitochondrial membrane-cytoplasm, no gene assigned.
- diglyceride (1-16:1, 2-16:1) [mitochondrial membrane] ⇌ diglyceride (1-16:1, 2-16:1) [cytoplasm]. diglyceride (1-16:1, 2-16:1) transport, mitochondrial membrane-cytoplasm, no gene assigned.
- diglyceride (1-16:1, 2-18:1) [mitochondrial membrane] ⇌ diglyceride (1-16:1, 2-18:1) [cytoplasm]. diglyceride (1-16:1, 2-18:1) transport, mitochondrial membrane-cytoplasm, no gene assigned.
- diglyceride (1-18:0, 2-16:1) [mitochondrial membrane] ⇌ diglyceride (1-18:0, 2-16:1) [cytoplasm]. diglyceride (1-18:0, 2-16:1) transport, mitochondrial membrane-cytoplasm, no gene assigned.
- diglyceride (1-18:1, 2-16:1) [mitochondrial membrane] ⇌ diglyceride (1-18:1, 2-16:1) [cytoplasm]. diglyceride (1-18:1, 2-16:1) transport, mitochondrial membrane-cytoplasm, no gene assigned.
- H2O [cytoplasm] ⇌ H2O [mitochondrial membrane]. H2O transport, cytoplasm-mitochondrial membrane, no gene assigned.
- palmitoleoyl-CoA(4-) [cytoplasm] ⇌ palmitoleoyl-CoA(4-) [mitochondrial membrane]. palmitoleoyl-CoA transport, cytoplasm-mitochondrial membrane, no gene assigned.
- phosphatidylglycerol backbone [mitochondrial membrane] → phosphatidylglycerol backbone [cytoplasm]. phosphatidylglycerol transport, no gene assigned.
- CO2 [mitochondrial membrane] → CO2 [cytoplasm] + flux reverse coupling for R_tx_co2_c2mm [cytoplasm]. carbon dioxide transport, cytoplasm-mitochondrial membrane (rev), no gene assigned.
- CoA [cytoplasm] + 0.907222 Mitochondrial coenzyme A transporter LEU5 [cytoplasm] → CoA [mitochondrial membrane] + flux reverse coupling for R_tx_coa_mm2c [cytoplasm]. coenzyme A transport, mitochondrial membrane-cytoplasm (rev), encoded by LEU5 [YHR002W].
- palmitate [mitochondrial membrane] → palmitate [cytoplasm] + flux forward coupling for R_tx_hdca_mm2c [cytoplasm]. palmitate transport, mitochondrial membrane-cytoplasm, no gene assigned.
- palmitate [cytoplasm] → palmitate [mitochondrial membrane] + flux reverse coupling for R_tx_hdca_mm2c [cytoplasm]. palmitate transport, mitochondrial membrane-cytoplasm (rev), no gene assigned.
- stearate [mitochondrial membrane] → stearate [cytoplasm] + flux forward coupling for R_tx_ocdca_mm2c [cytoplasm]. stearate transport, mitochondrial membrane-cytoplasm, no gene assigned.
- stearate [cytoplasm] → stearate [mitochondrial membrane] + flux reverse coupling for R_tx_ocdca_mm2c [cytoplasm]. stearate transport, mitochondrial membrane-cytoplasm (rev), no gene assigned.
- oleoyl-CoA [cytoplasm] → oleoyl-CoA [mitochondrial membrane] + flux forward coupling for R_tx_ocdce9coa_c2mm [cytoplasm]. oleoyl-CoA transport, cytoplasm-mitochondrial membrane, no gene assigned.
- oleoyl-CoA [mitochondrial membrane] → oleoyl-CoA [cytoplasm] + flux reverse coupling for R_tx_ocdce9coa_c2mm [cytoplasm]. oleoyl-CoA transport, cytoplasm-mitochondrial membrane (rev), no gene assigned.